Glucosinolate biosynthesis in Pan paniscus
Subsystem of Path2Models BMID000000142379, a genome-scale metabolic model of Pan paniscus. It holds 3 reactions and 3 genes.
The model assigns no subsystems; reactions are grouped by the KEGG pathway of their KEGG reaction, so a group may be only a fragment of its pathway. Arrows are two-way because the pipeline did not curate directions.

1. L-Valine:2-oxoglutarate aminotransferase (MNXR32586_i), EC 2.6.1.42, 2.6.1.6
   3-methyl-2-oxobutanoate + L-glutamate <-> L-valine zwitterion + 2-oxoglutarate  (intracellular)
   Genes: BCAT1 or BCAT2
   KEGG R01214

2. L-Isoleucine:2-oxoglutarate aminotransferase (MNXR31743_i), EC 2.6.1.42, 2.6.1.67
   2-oxoglutarate + L-isoleucine zwitterion <-> (S)-3-methyl-2-oxovalerate + L-glutamate  (intracellular)
   Genes: BCAT1 or BCAT2 or IL4I1
   KEGG R02199

3. L-Leucine:2-oxoglutarate aminotransferase (MNXR31792_i), EC 2.6.1.42, 2.6.1.6, 2.6.1.67
   4-methyl-2-oxopentanoate + L-glutamate <-> L-leucine zwitterion + 2-oxoglutarate  (intracellular)
   Genes: BCAT1 or BCAT2
   KEGG R01090